SRR9220113.asm1 (Gibbons-Lab/2021_microbiome_course_data): Murein Biosynthesis
Organism: an organism or community that the file does not name
16 reactions and 20 genes.
The model file names no subsystems; reactions are grouped by the subsystem or pathway that their identifiers have in BiGG, VMH, KEGG or MetaCyc, so a group may be only a fragment of its pathway.

- N-Acetyl-D-mannosamine + H2O + Phosphoenolpyruvate <-> N-Acetylneuraminate + Phosphate in the cytosol. N-Acetylneuraminate pyruvate-lyase (EC 2.5.1.56), encoded by k141_179_26.
- 2 Undecaprenyl-diphospho-N-acetylmuramoyl-(N-acetylglucosamine)-L-ala-D-glu-meso-2,6-diaminopimeloyl-D-ala-D-ala [cytosol] -> 2 H+ [cytosol] + Two linked disacharide pentapeptide murein units (uncrosslinked, middle of chain) [periplasm] + 2 Undecaprenyl diphosphate [cytosol]. Murein polymerizing transglycosylase, encoded by k141_143_66 or k141_32_16 or k141_344_28 or k141_91_53 or (k141_143_66 and k141_287_76) or (k141_287_76 and k141_32_16) or (k141_287_76 and k141_91_53) or (k141_132_15 and k141_287_76 and k141_344_23) or (k141_143_66 and k141_287_76 and k141_344_23) or (k141_287_76 and k141_32_16 and k141_344_23) or (k141_287_76 and k141_344_23 and k141_91_53).
- Two linked disacharide pentapeptide murein units (uncrosslinked, middle of chain) -> D-Alanine + Two disacharide linked murein units, pentapeptide crosslinked tetrapeptide (A2pm->D-ala) (middle of chain) in the periplasm. Murein crosslinking transpeptidase 1A:(A2pm->D-ala) (periplasm), encoded by k141_316_21 or k141_32_16 or k141_344_28 or k141_91_53 or (k141_316_21 and k141_32_16 and k141_344_28) or (k141_316_21 and k141_344_28 and k141_91_53).
- H2O + Two disacharide linked murein units, pentapeptide crosslinked tetrapeptide (A2pm->D-ala) (middle of chain) -> D-Alanine + Two disacharide linked murein units, tetrapeptide corsslinked tetrapeptide (A2pm->D-ala) (middle of chain) in the periplasm. Murein D,D-carboxypeptidase (murein5px4p) (periplasm) (EC 3.4.16.4), encoded by k141_127_38 or k141_132_41 or k141_248_80 or k141_282_27 or k141_316_24 or k141_320_27.
- H2O + Two disacharide linked murein units, pentapeptide crosslinked tetrapeptide (A2pm->D-ala) (middle of chain) -> D-Alanyl-D-alanine + Two disacharide linked murein units, tripeptide crosslinked tetrapeptide (A2pm->D-ala) (middle of chain) in the periplasm. Murein L,D-carboxypeptidase (murein5px4p) (periplasm) (EC 3.4.17.13), encoded by k141_127_63 or k141_23_5 or k141_26_17 or k141_287_31 or k141_294_18.
- Two linked disacharide pentapeptide murein units (uncrosslinked, middle of chain) -> D-Alanyl-D-alanine + Two disacharide linked murein units, pentapeptide corsslinked tripeptide (A2pm->A2pm) (middle of chain) in the periplasm. Murein crosslinking transpeptidase 1B:(A2pm->A2pm) (periplasm), encoded by k141_26_17 or k141_294_18 or k141_316_21 or k141_32_16 or k141_91_53.
- H2O + Two disacharide linked murein units, pentapeptide corsslinked tripeptide (A2pm->A2pm) (middle of chain) -> D-Alanyl-D-alanine + Two disacharide linked murein units, tripeptide crosslinked tripeptide (A2pm->A2pm) (middle of chain) in the periplasm. Murein L,D-carboxypeptidase (murein5px3p) (periplasm) (EC 3.4.17.13), encoded by k141_127_63 or k141_23_5 or k141_26_17 or k141_287_31 or k141_294_18.
- H2O + Two linked disacharide pentapeptide murein units (uncrosslinked, middle of chain) -> D-Alanine + Two linked disacharide pentapeptide and tetrapeptide murein units (uncrosslinked, middle of chain) in the periplasm. Murein D,D-carboxypeptidase (murein5p5p) (periplasm) (EC 3.4.16.4), encoded by k141_127_38 or k141_132_41 or k141_248_80 or k141_282_27 or k141_316_24 or k141_320_27.
- H2O + Two linked disacharide pentapeptide and tetrapeptide murein units (uncrosslinked, middle of chain) -> D-Alanine + Two linked disacharide tetrapeptide murein units (uncrosslinked, middle of chain) in the periplasm. Murein D,D-carboxypeptidase (murein5p4p) (periplasm) (EC 3.4.16.4), encoded by k141_127_38 or k141_132_41 or k141_248_80 or k141_282_27 or k141_316_24 or k141_320_27.
- H2O + Two linked disacharide tetrapeptide murein units (uncrosslinked, middle of chain) -> D-Alanine + Two linked disacharide tetrapeptide and tripeptide murein units (uncrosslinked, middle of chain) in the periplasm. Murein L,D-carboxypeptidase (murein4p4p) (periplasm) (EC 3.4.17.13), encoded by k141_127_63 or k141_23_5 or k141_26_17 or k141_287_31 or k141_294_18.
- H2O + Two linked disacharide tetrapeptide and tripeptide murein units (uncrosslinked, middle of chain) -> D-Alanine + Two linked disacharide tripeptide murein units (uncrosslinked, middle of chain) in the periplasm. Murein L,D-carboxypeptidase (murein4p3p) (periplasm) (EC 3.4.17.13), encoded by k141_127_63 or k141_23_5 or k141_26_17 or k141_287_31 or k141_294_18.
- H2O + Two linked disacharide pentapeptide murein units (uncrosslinked, middle of chain) -> D-Alanyl-D-alanine + Two linked disacharide pentapeptide and tripeptide murein units (uncrosslinked, middle of chain) in the periplasm. Murein L,D-carboxypeptidase (murein5p5p) (periplasm) (EC 3.4.17.13), encoded by k141_127_63 or k141_23_5 or k141_26_17 or k141_287_31 or k141_294_18.
- H2O + Two linked disacharide pentapeptide and tripeptide murein units (uncrosslinked, middle of chain) -> D-Alanine + Two linked disacharide tetrapeptide and tripeptide murein units (uncrosslinked, middle of chain) in the periplasm. Murein D,D-carboxypeptidase (murein5p3p) (periplasm) (EC 3.4.16.4), encoded by k141_127_38 or k141_132_41 or k141_248_80 or k141_282_27 or k141_316_24 or k141_320_27.
- Two linked disacharide pentapeptide murein units (uncrosslinked, middle of chain) [periplasm] + Undecaprenyl-diphospho-N-acetylmuramoyl-(N-acetylglucosamine)-L-ala-D-glu-meso-2,6-diaminopimeloyl-D-ala-D-ala [cytosol] -> H+ [cytosol] + Three linked disacharide pentapeptide murein units (uncrosslinked, middle of chain) [periplasm] + Undecaprenyl diphosphate [cytosol]. Murein polymerizing transglycosylase 2 (three linked units), encoded by k141_143_66 or k141_32_16 or k141_91_53 or (k141_143_66 and k141_287_76) or (k141_287_76 and k141_32_16) or (k141_287_76 and k141_91_53) or (k141_132_15 and k141_287_76 and k141_344_23) or (k141_143_66 and k141_287_76 and k141_344_23) or (k141_287_76 and k141_32_16 and k141_344_23) or (k141_287_76 and k141_344_23 and k141_91_53).
- Three linked disacharide pentapeptide murein units (uncrosslinked, middle of chain) -> 2 D-Alanine + Three disacharide linked murein units (pentapeptide crosslinked tetrapeptide (A2pm->D-ala) tetrapeptide corsslinked tetrapeptide (A2pm->D-ala)) (middle of chain) in the periplasm. Murein crosslinking transpeptidase 1A:(A2pm->D-ala) (periplasm), encoded by k141_316_21 or k141_32_16 or k141_344_28 or k141_91_53 or (k141_316_21 and k141_32_16 and k141_344_28) or (k141_316_21 and k141_344_28 and k141_91_53).
- H2O + Three disacharide linked murein units (pentapeptide crosslinked tetrapeptide (A2pm->D-ala) tetrapeptide corsslinked tetrapeptide (A2pm->D-ala)) (middle of chain) -> D-Alanine + Three disacharide linked murein units (tetrapeptide crosslinked tetrapeptide (A2pm->D-ala) & tetrapeptide corsslinked tetrapeptide (A2pm->D-ala)) (middle of chain) in the periplasm. Murein D,D-carboxypeptidase (murein5px4px4p) (periplasm) (EC 3.4.16.4), encoded by k141_127_38 or k141_132_41 or k141_248_80 or k141_282_27 or k141_316_24 or k141_320_27.

Genes: k141_179_26, k141_316_21, k141_32_16, k141_344_28, k141_91_53, k141_26_17, k141_294_18, k141_127_38, k141_132_41, k141_248_80, k141_282_27, k141_316_24, k141_320_27, k141_127_63, k141_23_5, k141_287_31, k141_143_66, k141_287_76, k141_132_15, k141_344_23